One subsystem of modelS_change_2_remove_GLUN_reaction_120917 (tjasakumelj/gem_sco), a genome-scale metabolic model of Streptomyces coelicolor A3(2): 4 reactions and 4 genes.
The model file names no subsystems; reactions are grouped by the subsystem or pathway that their identifiers have in BiGG, VMH, KEGG or MetaCyc, so a group may be only a fragment of its pathway.

1. 1L-myo-inositol 2-Acetamido-2-deoxy-D-glucopyranoside deacetylase
   H2O + 1-O-[2-(Acetylamino)-2-deoxy-alpha-D-glucopyranosyl]-D-myo-Inositol => Acetate + 1-O-(2-Amino-2-deoxy-alpha-D-glucopyranosyl)-1D-myo-inositol  (cytoplasm)
   Genes: SCO5126 or SCO4967

2. mycothiol synthase
   Acetyl-CoA + 1-O-[2-(L-Cysteinamido)-2-deoxy-alpha-D-glucopyranosyl]-1D-myo-inositol => CoA + mycothiol (reduced)  (cytoplasm)
   Genes: SCO4151

3. sulfite reductase (NADPH2)
   3 NADPH + 5 H+ + Sulfite => 3 NADP+ + 3 H2O + Hydrogen sulfide  (cytoplasm)
   Genes: SCO6102

4. Hydrogen-sulfide:ferredoxin oxidoreductase
   3 H2O + Hydrogen sulfide + 6 Oxidized ferredoxin <=> 8 H+ + Sulfite + 6 Reduced ferredoxin  (cytoplasm)
   Genes: SCO6102

Genes: SCO5126, SCO4967, SCO4151, SCO6102

Subsystem: Sulfur metabolism